Microbial metabolism in diverse environments - Rouxiella badensis subsp. acadiensis (part 2 of 2)
KEGG pathway rbad01120
Organism: Rouxiella badensis subsp. acadiensis (Prokaryotes > Bacteria > Enterobacteria > Rouxiella)
The steps and any description are KEGG's general ones. This genome's genes are matched to them by orthology.

Further reactions
cis-1,2-Dihydroxy-4-methylcyclohexa-3,5-diene-1-carboxylate <=> 4-Methylcatechol. cis-1,2-Dihydroxy-4-methylcyclohexa-3,5-diene-1-carboxylate + NADP+ <=> 4-Methylcatechol + CO2 + NADPH + H+ (R05293, EC 1.3.1.67). Catalysed by dihydroxycyclohexadiene carboxylate dehydrogenase: H2866_19745.
3-Fumarylpyruvate <=> Fumarate + Pyruvate. 3-Fumarylpyruvate + H2O <=> Fumarate + Pyruvate (R01085, EC 3.7.1.20). Catalysed by fumarylpyruvate hydrolase: H2866_21100.
4-Hydroxybenzoate <=> Phenol. 4-Hydroxybenzoate <=> Phenol + CO2 (R01238, EC 4.1.1.61). Catalysed by vanillate/4-hydroxybenzoate decarboxylase subunit C: H2866_05700; flavin prenyltransferase: H2866_00935, H2866_01635, H2866_05695.
2,3-Dihydroxybenzoate <=> Catechol. 2,3-Dihydroxybenzoate <=> Catechol + CO2 (R00821, EC 4.1.1.46). Catalysed by 2,3-dihydroxybenzoate decarboxylase: H2866_14850.
Benzoate <=> (1R,6S)-1,6-Dihydroxycyclohexa-2,4-diene-1-carboxylate. Benzoate + NADPH + H+ + Oxygen <=> (1R,6S)-1,6-Dihydroxycyclohexa-2,4-diene-1-carboxylate + NADP+ (R05622, EC 1.14.12.10). Catalysed by benzoate/toluate 1,2-dioxygenase subunit alpha: H2866_19730; benzoate/toluate 1,2-dioxygenase subunit beta: benB; benzoate/toluate 1,2-dioxygenase reductase component: H2866_19740.
S-(Hydroxymethyl)glutathione <=> S-Formylglutathione. S-(Hydroxymethyl)glutathione + NAD+ <=> S-Formylglutathione + NADH + H+ (R06983, EC 1.1.1.284). Catalysed by S-(hydroxymethyl)glutathione dehydrogenase / alcohol dehydrogenase: H2866_21215.
S-Formylglutathione <=> Formate. S-Formylglutathione + H2O <=> Formate + Glutathione (R00527, EC 3.1.2.12). Catalysed by S-formylglutathione hydrolase: fghA (H2866_14350).
D-Gluconic acid <=> 6-Phospho-D-gluconate. ATP + D-Gluconic acid <=> ADP + 6-Phospho-D-gluconate (R01737, EC 2.7.1.12). Catalysed by gluconokinase: H2866_07075.
D-Gluconic acid <=> 2-Keto-D-gluconic acid. D-Gluconic acid + NADP+ <=> 2-Keto-D-gluconic acid + NADPH + H+ (R01739, EC 1.1.1.215). Catalysed by glyoxylate/hydroxypyruvate/2-ketogluconate reductase: H2866_07820.
D-Gluconic acid <=> 2-Keto-D-gluconic acid. D-Gluconic acid + FAD <=> 2-Keto-D-gluconic acid + FADH2 (R01741, EC 1.1.99.3). Catalysed by gluconate 2-dehydrogenase alpha chain: H2866_00910, H2866_04435, H2866_04905, H2866_13910, H2866_17270, H2866_17615, H2866_21485; gluconate 2-dehydrogenase gamma chain: H2866_00905, H2866_04440, H2866_04900, H2866_13905, H2866_17620, H2866_21490.
2-Dehydro-3-deoxy-D-gluconate <=> (4S)-4,6-Dihydroxy-2,5-dioxohexanoate. 2-Dehydro-3-deoxy-D-gluconate + NAD+ <=> (4S)-4,6-Dihydroxy-2,5-dioxohexanoate + NADH + H+ (R01542, EC 1.1.1.127). Catalysed by 2-dehydro-3-deoxy-D-gluconate 5-dehydrogenase: kduD (H2866_15785).
L-Aspartate 4-semialdehyde <=> (2S,4S)-4-Hydroxy-2,3,4,5-tetrahydrodipicolinate. L-Aspartate 4-semialdehyde + Pyruvate <=> (2S,4S)-4-Hydroxy-2,3,4,5-tetrahydrodipicolinate + H2O (R10147, EC 4.3.3.7). Catalysed by 4-hydroxy-tetrahydrodipicolinate synthase: dapA (H2866_02355), H2866_06960, dapA (H2866_16190).
L-2,4-Diaminobutanoate <=> 1,3-Diaminopropane. L-2,4-Diaminobutanoate <=> 1,3-Diaminopropane + CO2 (R07650, EC 4.1.1.86). Catalysed by L-2,4-diaminobutyrate decarboxylase: H2866_01220, H2866_21225.
3-Hydroxypimeloyl-CoA <=> 3-Oxopimeloyl-CoA. 3-Hydroxypimeloyl-CoA + NAD+ <=> 3-Oxopimeloyl-CoA + NADH + H+ (R05305, EC 1.1.1.35). Catalysed by 3-hydroxyacyl-CoA dehydrogenase / enoyl-CoA hydratase / 3-hydroxybutyryl-CoA epimerase: fadJ; 3-hydroxyacyl-CoA dehydrogenase / enoyl-CoA hydratase / 3-hydroxybutyryl-CoA epimerase / enoyl-CoA isomerase: fadB.
3-Oxopimeloyl-CoA <=> Glutaryl-CoA. 3-Oxopimeloyl-CoA + CoA <=> Glutaryl-CoA + Acetyl-CoA (R05586, EC 2.3.1.16). Catalysed by acetyl-CoA acyltransferase: fadI, fadA.
Xanthine <=> Urate. Xanthine + NAD+ + H2O <=> Urate + NADH + H+ (R02103, EC 1.17.1.4). Catalysed by xanthine dehydrogenase small subunit: xdhA (H2866_19540); xanthine dehydrogenase large subunit: xdhB (H2866_19535).
5-Hydroxyisourate <=> 5-Hydroxy-2-oxo-4-ureido-2,5-dihydro-1H-imidazole-5-carboxylate. 5-Hydroxyisourate + H2O <=> 5-Hydroxy-2-oxo-4-ureido-2,5-dihydro-1H-imidazole-5-carboxylate (R06601, EC 3.5.2.17). Catalysed by 5-hydroxyisourate hydrolase: uraH (H2866_03270).
5-Hydroxy-2-oxo-4-ureido-2,5-dihydro-1H-imidazole-5-carboxylate <=> (S)-Allantoin. 5-Hydroxy-2-oxo-4-ureido-2,5-dihydro-1H-imidazole-5-carboxylate <=> (S)-Allantoin + CO2 (R06604, EC 4.1.1.97). Catalysed by 2-oxo-4-hydroxy-4-carboxy-5-ureidoimidazoline decarboxylase: uraD (H2866_03275).
(S)-Allantoin <=> Allantoate. (S)-Allantoin + H2O <=> Allantoate (R02425, EC 3.5.2.5). Catalysed by allantoinase: puuE (H2866_03360).
Ammonia <=> L-Glutamine. ATP + L-Glutamate + Ammonia <=> ADP + Orthophosphate + L-Glutamine (R00253, EC 6.3.1.2). Catalysed by glutamine synthetase: glnA (H2866_08315), glnT (H2866_16905).
Allantoate <=> (S)-Ureidoglycine. Allantoate + H2O <=> (S)-Ureidoglycine + Ammonia + CO2 (R02423, EC 3.5.3.9). Catalysed by allantoate deiminase: hpxK (H2866_03280).
(S)-Allantoin <=> (R)(-)-Allantoin (R03925, EC 5.1.99.3). Catalysed by allantoin racemase: H2866_03365.
Urate <=> 5-Hydroxyisourate. Urate + NADH + H+ + Oxygen <=> 5-Hydroxyisourate + NAD+ + H2O (R09514, EC 1.14.13.113). Catalysed by FAD-dependent urate hydroxylase: hpxO (H2866_21635), H2866_22965; FAD-dependent urate hydroxylase: H2866_18690.
Acrylic acid <=> Acrylamide. Acrylic acid + Ammonia <=> Acrylamide + H2O (R05551, EC 3.5.1.4). Catalysed by amidase: H2866_17040.
3'-Phosphoadenylyl sulfate <=> Adenylyl sulfate. 3'-Phosphoadenylyl sulfate + H2O <=> Adenylyl sulfate + Orthophosphate (R00508, EC 3.1.3.7). Catalysed by 3'(2'), 5'-bisphosphate nucleotidase: cysQ (H2866_05980).
O-Succinyl-L-homoserine + Hydrogen sulfide <=> L-Homocysteine + Succinate (R01288, EC 2.5.1.48). Catalysed by cystathionine gamma-synthase: metB (H2866_08665).
Thiosulfate <=> Sulfite. Thiosulfate + Cyanide ion <=> Sulfite + Thiocyanate (R01931, EC 2.8.1.1). Catalysed by thiosulfate/3-mercaptopyruvate sulfurtransferase: sseA (H2866_12320); thiosulfate sulfurtransferase: glpE (H2866_06945).
Parapyruvate <=> Pyruvate. Parapyruvate <=> 2 Pyruvate (R00008, EC 4.1.3.17). Catalysed by 4-hydroxy-4-methyl-2-oxoglutarate aldolase: H2866_00170.
D-Glucose 1-phosphate <=> UDP-glucose. UTP + D-Glucose 1-phosphate <=> Diphosphate + UDP-glucose (R00289, EC 2.7.7.9). Catalysed by UTP--glucose-1-phosphate uridylyltransferase: galU (H2866_20955).
UDP-glucose <=> UDP-glucuronate. UDP-glucose + H2O + 2 NAD+ <=> UDP-glucuronate + 2 NADH + 2 H+ (R00286, EC 1.1.1.22). Catalysed by UDPglucose 6-dehydrogenase: H2866_05470, H2866_16300.
4-Carboxy-4-hydroxy-2-oxoadipate <=> Pyruvate + Oxaloacetate. 4-Carboxy-4-hydroxy-2-oxoadipate <=> Oxaloacetate + Pyruvate (R00350, EC 4.1.3.17). Catalysed by 4-hydroxy-4-methyl-2-oxoglutarate aldolase: H2866_00170.
O-Phospho-L-serine <=> L-Serine. O-Phospho-L-serine + H2O <=> L-Serine + Orthophosphate (R00582, EC 3.1.3.3). Catalysed by phosphoserine phosphatase: H2866_00815, serB (H2866_10750).
(R)-Lactate <=> Pyruvate. (R)-Lactate + NAD+ <=> Pyruvate + NADH + H+ (R00704, EC 1.1.1.28). Catalysed by D-lactate dehydrogenase (quinone): dld (H2866_13925), dld (H2866_19175); D-lactate dehydrogenase: H2866_18425.
Ethanol <=> Acetaldehyde. Ethanol + NADP+ <=> Acetaldehyde + NADPH + H+ (R00746, EC 1.1.1.2). Catalysed by alcohol dehydrogenase (NADP+): H2866_21975.
Ethanol <=> Acetaldehyde. Ethanol + NAD+ <=> Acetaldehyde + NADH + H+ (R00754, EC 1.1.1.1). Catalysed by S-(hydroxymethyl)glutathione dehydrogenase / alcohol dehydrogenase: H2866_21215; acetaldehyde dehydrogenase / alcohol dehydrogenase: adhE; alcohol dehydrogenase, propanol-preferring: adhP (H2866_19390).
D-Fructose 1-phosphate <=> Glycerone phosphate. D-Fructose 1-phosphate <=> Glycerone phosphate + D-Glyceraldehyde (R02568, EC 4.1.2.13). Catalysed by fructose-bisphosphate aldolase, class II: fbaA.
D-Glucose 1-phosphate <=> alpha-D-Glucose. D-Glucose 1-phosphate + H2O <=> alpha-D-Glucose + Orthophosphate (R00947, EC 3.1.3.10). Catalysed by glucose-1-phosphatase: agp (H2866_12315); glucose-1-phosphatase: yihX (H2866_08325).
alpha-D-Glucose <=> beta-D-Glucose (R01602, EC 5.1.3.3). Catalysed by aldose 1-epimerase: galM (H2866_13675).
beta-D-Glucose <=> D-Glucono-1,5-lactone. beta-D-Glucose + NAD+ <=> D-Glucono-1,5-lactone + NADH + H+ (R01520, EC 1.1.1.47). Catalysed by glucose 1-dehydrogenase: H2866_13030.
D-Glucono-1,5-lactone <=> D-Gluconic acid. D-Glucono-1,5-lactone + H2O <=> D-Gluconic acid (R01519, EC 3.1.1.17). Catalysed by gluconolactonase: H2866_04955.
beta-D-Glucose <=> D-Glucono-1,5-lactone. beta-D-Glucose + NADP+ <=> D-Glucono-1,5-lactone + NADPH + H+ (R01521, EC 1.1.1.47). Catalysed by glucose 1-dehydrogenase: H2866_13030.
beta-D-Glucose <=> beta-D-Glucose 6-phosphate. ATP + beta-D-Glucose <=> ADP + beta-D-Glucose 6-phosphate (R01600, EC 2.7.1.2). Catalysed by glucokinase: glk (H2866_01950).
alpha-D-Glucose <=> alpha-D-Glucose 6-phosphate. ATP + alpha-D-Glucose <=> ADP + alpha-D-Glucose 6-phosphate (R01786, EC 2.7.1.2). Catalysed by glucokinase: glk.
D-Glucose 1-phosphate <=> alpha-D-Glucose 6-phosphate (R00959, EC 5.4.2.2). Catalysed by phosphoglucomutase: pgm (H2866_13410).
Butanal <=> Butanoyl-CoA. Butanal + CoA + NAD+ <=> Butanoyl-CoA + NADH + H+ (R01172, EC 1.2.1.10). Catalysed by acetaldehyde dehydrogenase / alcohol dehydrogenase: adhE.
Butanoyl-CoA <=> Crotonoyl-CoA. Butanoyl-CoA + NAD+ <=> Crotonoyl-CoA + NADH + H+ (R01171, EC 1.3.1.44). Catalysed by enoyl-[acyl-carrier protein] reductase / trans-2-enoyl-CoA reductase (NAD+): H2866_16200.
myo-Inositol <=> 2,4,6/3,5-Pentahydroxycyclohexanone. myo-Inositol + NAD+ <=> 2,4,6/3,5-Pentahydroxycyclohexanone + NADH + H+ (R01183, EC 1.1.1.18). Catalysed by myo-inositol 2-dehydrogenase / D-chiro-inositol 1-dehydrogenase: H2866_03115.
2,4,6/3,5-Pentahydroxycyclohexanone <=> 3D-3,5/4-Trihydroxycyclohexane-1,2-dione. 2,4,6/3,5-Pentahydroxycyclohexanone <=> 3D-3,5/4-Trihydroxycyclohexane-1,2-dione + H2O (R02782, EC 4.2.1.44). Catalysed by inosose dehydratase: iolE (H2866_03110), iolE (H2866_21675).
3D-3,5/4-Trihydroxycyclohexane-1,2-dione <=> 5-Deoxy-D-glucuronate. 3D-3,5/4-Trihydroxycyclohexane-1,2-dione + H2O <=> 5-Deoxy-D-glucuronate (R08603, EC 3.7.1.22). Catalysed by 3D-(3,5/4)-trihydroxycyclohexane-1,2-dione acylhydrolase (decyclizing): iolD (H2866_01910).
5-Deoxy-D-glucuronate <=> 2-Deoxy-5-keto-D-gluconic acid (R08503, EC 5.3.1.30). Catalysed by 5-deoxy-glucuronate isomerase: iolB (H2866_03080).
2-Deoxy-5-keto-D-gluconic acid <=> 2-Deoxy-5-keto-D-gluconic acid 6-phosphate. 2-Deoxy-5-keto-D-gluconic acid + ATP <=> 2-Deoxy-5-keto-D-gluconic acid 6-phosphate + ADP (R05661, EC 2.7.1.92). Catalysed by 5-dehydro-2-deoxygluconokinase: iolC (H2866_03065).
Benzoyl phosphate <=> Benzoate. Benzoyl phosphate + H2O <=> Benzoate + Orthophosphate (R01421, EC 3.6.1.7). Catalysed by acylphosphatase: yccX (H2866_14830).
D-Glucuronate <=> D-Fructuronate (R01482, EC 5.3.1.12). Catalysed by glucuronate isomerase: uxaC.
Pyridoxine <=> Pyridoxal. Pyridoxine + NADP+ <=> Pyridoxal + NADPH + H+ (R01708, EC 1.1.1.65). Catalysed by pyridoxine 4-dehydrogenase: H2866_21505.
Pyridoxamine <=> Pyridoxal. Pyridoxamine + H2O + Oxygen <=> Pyridoxal + Ammonia + Hydrogen peroxide (R01710, EC 1.4.3.5). Catalysed by pyridoxamine 5'-phosphate oxidase: pdxH (H2866_16170), H2866_21850.
Pyridoxine <=> Pyridoxal. Pyridoxine + Oxygen <=> Pyridoxal + Hydrogen peroxide (R01711, EC 1.4.3.5). Catalysed by pyridoxamine 5'-phosphate oxidase: pdxH, H2866_21850.
L-Homoserine <=> O-Phospho-L-homoserine. ATP + L-Homoserine <=> ADP + O-Phospho-L-homoserine (R01771, EC 2.7.1.39). Catalysed by homoserine kinase: thrB (H2866_10855).
O-Phospho-L-homoserine <=> L-Threonine. O-Phospho-L-homoserine + H2O <=> L-Threonine + Orthophosphate (R01466, EC 4.2.3.1). Catalysed by threonine synthase: thrC (H2866_10860).
L-Threonine <=> Glycine. L-Threonine <=> Glycine + Acetaldehyde (R00751, EC 4.1.2.48). Catalysed by threonine aldolase: ltaE (H2866_14450).
L-Homoserine <=> L-Aspartate 4-semialdehyde. L-Homoserine + NAD+ <=> L-Aspartate 4-semialdehyde + NADH + H+ (R01773, EC 1.1.1.3). Catalysed by bifunctional aspartokinase / homoserine dehydrogenase 1: thrA; bifunctional aspartokinase / homoserine dehydrogenase 2: H2866_08670.
L-Homoserine <=> L-Aspartate 4-semialdehyde. L-Homoserine + NADP+ <=> L-Aspartate 4-semialdehyde + NADPH + H+ (R01775, EC 1.1.1.3). Catalysed by bifunctional aspartokinase / homoserine dehydrogenase 1: thrA; bifunctional aspartokinase / homoserine dehydrogenase 2: H2866_08670.
L-Homoserine <=> O-Succinyl-L-homoserine. Succinyl-CoA + L-Homoserine <=> CoA + O-Succinyl-L-homoserine (R01777, EC 2.3.1.46). Catalysed by homoserine O-acetyltransferase/O-succinyltransferase: H2866_16915; homoserine O-succinyltransferase/O-acetyltransferase: metA (H2866_09550).
Androstenedione <=> Androsta-1,4-diene-3,17-dione. Androstenedione + Acceptor <=> Androsta-1,4-diene-3,17-dione + Reduced acceptor (R09884, EC 1.3.99.4). Catalysed by 3-oxosteroid 1-dehydrogenase: H2866_16870.
Pectin <=> Pectate. Pectin + n H2O <=> n Methanol + Pectate (R02362, EC 3.1.1.11). Catalysed by pectinesterase: H2866_13735.
Pectate <=> Digalacturonate. Pectate + H2O <=> Digalacturonate + Pectate (R02360, EC 3.2.1.15). Catalysed by polygalacturonase: H2866_05460.
Pectate <=> 4-(4-Deoxy-alpha-D-gluc-4-enuronosyl)-D-galacturonate. Pectate <=> 4-(4-Deoxy-alpha-D-gluc-4-enuronosyl)-D-galacturonate + Pectate (R02361, EC 4.2.2.9). Catalysed by pectate disaccharide-lyase: H2866_18360.
4-(4-Deoxy-alpha-D-gluc-4-enuronosyl)-D-galacturonate <=> 5-Dehydro-4-deoxy-D-glucuronate. 4-(4-Deoxy-alpha-D-gluc-4-enuronosyl)-D-galacturonate <=> 2 5-Dehydro-4-deoxy-D-glucuronate (R04382, EC 4.2.2.6). Catalysed by oligogalacturonide lyase: H2866_01270.
L-Rhamnose <=> L-Rhamnulose (R02437, EC 5.3.1.14). Catalysed by L-rhamnose isomerase: H2866_07030.
L-Rhamnulose <=> L-Rhamnulose 1-phosphate. ATP + L-Rhamnulose <=> ADP + L-Rhamnulose 1-phosphate (R03014, EC 2.7.1.5). Catalysed by rhamnulokinase: rhaB (H2866_07035).
L-Rhamnulose 1-phosphate <=> (S)-Lactaldehyde + Glycerone phosphate. L-Rhamnulose 1-phosphate <=> Glycerone phosphate + (S)-Lactaldehyde (R02263, EC 4.1.2.19). Catalysed by rhamnulose-1-phosphate aldolase: rhaD (H2866_07025).
(S)-Lactaldehyde <=> (S)-Lactate. (S)-Lactaldehyde + NAD+ + H2O <=> (S)-Lactate + NADH + H+ (R01446, EC 1.2.1.22). Catalysed by lactaldehyde dehydrogenase / glycolaldehyde dehydrogenase: aldA.
(S)-Lactate <=> Pyruvate. (S)-Lactate + NAD+ <=> Pyruvate + NADH + H+ (R00703, EC 1.1.1.27). Catalysed by L-lactate dehydrogenase: H2866_13010.
D-Mannonate <=> D-Fructuronate. D-Mannonate + NAD+ <=> D-Fructuronate + NADH + H+ (R02454, EC 1.1.1.57). Catalysed by fructuronate reductase: H2866_01060.
epsilon-Caprolactone <=> 6-Hydroxyhexanoic acid. epsilon-Caprolactone + H2O <=> 6-Hydroxyhexanoic acid (R03751, EC 3.1.1.17). Catalysed by gluconolactonase: H2866_04955.
N-Succinyl-LL-2,6-diaminoheptanedioate <=> LL-2,6-Diaminoheptanedioate. N-Succinyl-LL-2,6-diaminoheptanedioate + H2O <=> Succinate + LL-2,6-Diaminoheptanedioate (R02734, EC 3.5.1.18). Catalysed by succinyl-diaminopimelate desuccinylase: dapE (H2866_02305), H2866_20135, H2866_22125, H2866_22260.
LL-2,6-Diaminoheptanedioate <=> meso-2,6-Diaminoheptanedioate (R02735, EC 5.1.1.7). Catalysed by diaminopimelate epimerase: dapF (H2866_09010), dapF (H2866_22435).
meso-2,6-Diaminoheptanedioate <=> L-Lysine. meso-2,6-Diaminoheptanedioate <=> L-Lysine + CO2 (R00451, EC 4.1.1.20). Catalysed by diaminopimelate decarboxylase: lysA (H2866_04155).
Oxamate + Carbamoyl phosphate <=> Oxalureate. Carbamoyl phosphate + Oxamate <=> Orthophosphate + Oxalureate (R02937, EC 2.1.3.5). Catalysed by oxamate carbamoyltransferase: H2866_03325.
D-Fructose <=> D-Fructose 1-phosphate. Protein N(pi)-phospho-L-histidine + D-Fructose <=> Protein histidine + D-Fructose 1-phosphate (R03232, EC 2.7.1.202). Catalysed by fructose PTS system EIIBC or EIIC component: fruA (H2866_01030), H2866_03145.
2-Carboxy-2,5-dihydro-5-oxofuran-2-acetate <=> 2-Oxo-2,3-dihydrofuran-5-acetate. 2-Carboxy-2,5-dihydro-5-oxofuran-2-acetate <=> 2-Oxo-2,3-dihydrofuran-5-acetate + CO2 (R03470, EC 4.1.1.44). Catalysed by 4-carboxymuconolactone decarboxylase: H2866_00875, H2866_01245, H2866_02865, H2866_12215.
D-Allose <=> D-Allose 6-phosphate. ATP + D-Allose <=> ADP + D-Allose 6-phosphate (R03576, EC 2.7.1.55). Catalysed by allose kinase: alsK (H2866_04535).
D-Allose 6-phosphate <=> D-Allulose 6-phosphate (R09030, EC 5.3.1.6). Catalysed by ribose 5-phosphate isomerase B: rpiB.
D-Allulose 6-phosphate <=> D-Fructose 6-phosphate (R09031, EC 5.1.3.-). Catalysed by D-allulose-6-phosphate 3-epimerase: H2866_04540.
7-Methyl-3-oxo-6-octenoyl-CoA <=> 5-Methylhex-4-enoyl-CoA + Acetyl-CoA. 7-Methyl-3-oxo-6-octenoyl-CoA + CoA <=> 5-Methylhex-4-enoyl-CoA + Acetyl-CoA (R08091, EC 2.3.1.16). Catalysed by acetyl-CoA acyltransferase: fadI, fadA.
(2E)-5-Methylhexa-2,4-dienoyl-CoA <=> 3-Hydroxy-5-methylhex-4-enoyl-CoA. (2E)-5-Methylhexa-2,4-dienoyl-CoA + H2O <=> 3-Hydroxy-5-methylhex-4-enoyl-CoA (R08093, EC 4.2.1.17). Catalysed by 3-hydroxyacyl-CoA dehydrogenase / enoyl-CoA hydratase / 3-hydroxybutyryl-CoA epimerase: fadJ; 3-hydroxyacyl-CoA dehydrogenase / enoyl-CoA hydratase / 3-hydroxybutyryl-CoA epimerase / enoyl-CoA isomerase: fadB.
3-Hydroxy-5-methylhex-4-enoyl-CoA <=> 5-Methyl-3-oxo-4-hexenoyl-CoA. 3-Hydroxy-5-methylhex-4-enoyl-CoA + NAD+ <=> 5-Methyl-3-oxo-4-hexenoyl-CoA + NADH + H+ (R08094, EC 1.1.1.35). Catalysed by 3-hydroxyacyl-CoA dehydrogenase / enoyl-CoA hydratase / 3-hydroxybutyryl-CoA epimerase: fadJ; 3-hydroxyacyl-CoA dehydrogenase / enoyl-CoA hydratase / 3-hydroxybutyryl-CoA epimerase / enoyl-CoA isomerase: fadB.
5-Methyl-3-oxo-4-hexenoyl-CoA <=> 3-Methylcrotonyl-CoA. 5-Methyl-3-oxo-4-hexenoyl-CoA + CoA <=> 3-Methylcrotonyl-CoA + Acetyl-CoA (R08095, EC 2.3.1.16). Catalysed by acetyl-CoA acyltransferase: fadI, fadA.
4-Hydroxyphenylglyoxylate <=> 4-Hydroxybenzaldehyde. 4-Hydroxyphenylglyoxylate <=> 4-Hydroxybenzaldehyde + CO2 (R02672, EC 4.1.1.7). Catalysed by benzoylformate decarboxylase: H2866_18300.
O-Phospho-L-serine <=> 3-Phosphonooxypyruvate. O-Phospho-L-serine + 2-Oxoglutarate <=> 3-Phosphonooxypyruvate + L-Glutamate (R04173, EC 2.6.1.52). Catalysed by phosphoserine aminotransferase: serC (H2866_14565).
2,3,4,5-Tetrahydrodipicolinate <=> (2S,4S)-4-Hydroxy-2,3,4,5-tetrahydrodipicolinate. 2,3,4,5-Tetrahydrodipicolinate + NAD+ + H2O <=> (2S,4S)-4-Hydroxy-2,3,4,5-tetrahydrodipicolinate + NADH + H+ (R04198, EC 1.17.1.8). Catalysed by 4-hydroxy-tetrahydrodipicolinate reductase: dapB (H2866_10950).
2,3,4,5-Tetrahydrodipicolinate <=> (2S,4S)-4-Hydroxy-2,3,4,5-tetrahydrodipicolinate. 2,3,4,5-Tetrahydrodipicolinate + NADP+ + H2O <=> (2S,4S)-4-Hydroxy-2,3,4,5-tetrahydrodipicolinate + NADPH + H+ (R04199, EC 1.17.1.8). Catalysed by 4-hydroxy-tetrahydrodipicolinate reductase: dapB.
3-Chloro-cis,cis-muconate <=> Protoanemonin. 3-Chloro-cis,cis-muconate <=> Protoanemonin + Hydrochloric acid + CO2 (R05390, EC 5.5.1.1). Catalysed by muconate cycloisomerase: H2866_19715.
Protoanemonin <=> cis-Acetylacrylate. Protoanemonin + H2O <=> cis-Acetylacrylate (R05510, EC 3.1.1.45). Catalysed by carboxymethylenebutenolidase: H2866_00665, H2866_09235.
2,3,4,5-Tetrahydrodipicolinate <=> N-Succinyl-2-L-amino-6-oxoheptanedioate. Succinyl-CoA + 2,3,4,5-Tetrahydrodipicolinate + H2O <=> CoA + N-Succinyl-2-L-amino-6-oxoheptanedioate (R04365, EC 2.3.1.117). Catalysed by 2,3,4,5-tetrahydropyridine-2,6-dicarboxylate N-succinyltransferase: dapD (H2866_03915).
N-Succinyl-LL-2,6-diaminoheptanedioate <=> N-Succinyl-2-L-amino-6-oxoheptanedioate. N-Succinyl-LL-2,6-diaminoheptanedioate + 2-Oxoglutarate <=> N-Succinyl-2-L-amino-6-oxoheptanedioate + L-Glutamate (R04475, EC 2.6.1.17). Catalysed by acetylornithine/N-succinyldiaminopimelate aminotransferase: H2866_06735.
(1E,3E)-4-Hydroxybuta-1,3-diene-1,2,4-tricarboxylate <=> (1E)-4-Oxobut-1-ene-1,2,4-tricarboxylate. (1E)-4-Oxobut-1-ene-1,2,4-tricarboxylate <=> (1E,3E)-4-Hydroxybuta-1,3-diene-1,2,4-tricarboxylate (R07839, EC 5.3.2.8). Catalysed by 4-oxalomesaconate tautomerase: H2866_00175.
cis-4-Carboxymethylenebut-2-en-4-olide <=> 2-Maleylacetate. cis-4-Carboxymethylenebut-2-en-4-olide + H2O <=> 2-Maleylacetate (R03893, EC 3.1.1.45). Catalysed by carboxymethylenebutenolidase: H2866_00665, H2866_09235.
Chloroacetaldehyde <=> Chloroacetic acid. Chloroacetaldehyde + NAD+ + H2O <=> Chloroacetic acid + NADH + H+ (R05286, EC 1.2.1.3). Catalysed by aldehyde dehydrogenase (NAD+): H2866_11695, H2866_20285.
Chloroacetic acid <=> Glycolate. Chloroacetic acid + H2O <=> Glycolate + Hydrochloric acid (R05287, EC 3.8.1.2). Catalysed by 2-haloacid dehalogenase: H2866_20280.
4-Methylmuconolactone <=> 3-Methyl-cis,cis-hexadienedioate (R05300, EC 5.5.1.1). Catalysed by muconate cycloisomerase: H2866_19715.
trans-3-Chloro-2-propene-1-ol <=> trans-3-Chloroallyl aldehyde. trans-3-Chloro-2-propene-1-ol + NAD+ <=> trans-3-Chloroallyl aldehyde + NADH + H+ (R05233, EC 1.1.1.1). Catalysed by S-(hydroxymethyl)glutathione dehydrogenase / alcohol dehydrogenase: H2866_21215; acetaldehyde dehydrogenase / alcohol dehydrogenase: adhE; alcohol dehydrogenase, propanol-preferring: adhP.
trans-3-Chloroallyl aldehyde <=> trans-3-Chloroacrylic acid. trans-3-Chloroallyl aldehyde + H2O <=> trans-3-Chloroacrylic acid + 2 H+ (R05237, EC 1.2.1.3). Catalysed by aldehyde dehydrogenase (NAD+): H2866_11695, H2866_20285.
cis-3-Chloro-2-propene-1-ol <=> cis-3-Chloroallyl aldehyde. cis-3-Chloro-2-propene-1-ol + NAD+ <=> cis-3-Chloroallyl aldehyde + NADH + H+ (R05234, EC 1.1.1.1). Catalysed by S-(hydroxymethyl)glutathione dehydrogenase / alcohol dehydrogenase: H2866_21215; acetaldehyde dehydrogenase / alcohol dehydrogenase: adhE; alcohol dehydrogenase, propanol-preferring: adhP.
cis-3-Chloroallyl aldehyde <=> cis-3-Chloroacrylic acid. cis-3-Chloroallyl aldehyde + H2O <=> cis-3-Chloroacrylic acid + 2 H+ (R05238, EC 1.2.1.3). Catalysed by aldehyde dehydrogenase (NAD+): H2866_11695, H2866_20285.
Benzoylacetyl-CoA <=> Benzoyl-CoA. Benzoylacetyl-CoA + CoA <=> Benzoyl-CoA + Acetyl-CoA (R05506, EC 2.3.1.16). Catalysed by acetyl-CoA acyltransferase: fadI, fadA.
4-Chlorocatechol <=> 3-Chloro-cis,cis-muconate. 4-Chlorocatechol + Oxygen <=> 3-Chloro-cis,cis-muconate (R04258, EC 1.13.11.1). Catalysed by catechol 1,2-dioxygenase: catA.
cis-2-Chloro-4-carboxymethylenebut-2-en-1,4-olide <=> 2-Chloromaleylacetate. cis-2-Chloro-4-carboxymethylenebut-2-en-1,4-olide + H2O <=> 2-Chloromaleylacetate (R05511, EC 3.1.1.45). Catalysed by carboxymethylenebutenolidase: H2866_00665, H2866_09235.
trans-4-Carboxymethylenebut-2-en-4-olide <=> 2-Maleylacetate. trans-4-Carboxymethylenebut-2-en-4-olide + H2O <=> 2-Maleylacetate (R06838, EC 3.1.1.45). Catalysed by carboxymethylenebutenolidase: H2866_00665, H2866_09235.
Urea-1-carboxylate <=> CO2. Urea-1-carboxylate + H2O <=> 2 CO2 + 2 Ammonia (R00005, EC 3.5.1.54). Catalysed by allophanate hydrolase: atzF (H2866_07520).
D-Mannonate <=> 2-Dehydro-3-deoxy-D-gluconate. D-Mannonate <=> 2-Dehydro-3-deoxy-D-gluconate + H2O (R05606, EC 4.2.1.8). Catalysed by mannonate dehydratase: uxuA (H2866_20040); mannonate dehydratase: H2866_02505.
N-Cyclohexylformamide <=> Cyclohexyl isocyanide. N-Cyclohexylformamide <=> Cyclohexyl isocyanide + H2O (R05771, EC 4.2.1.103). Catalysed by cyclohexyl-isocyanide hydratase: H2866_07755.
2,5-Dichloro-carboxymethylenebut-2-en-4-olide <=> 2,5-Dichloro-4-oxohex-2-enedioate. 2,5-Dichloro-carboxymethylenebut-2-en-4-olide + H2O <=> 2,5-Dichloro-4-oxohex-2-enedioate (R06835, EC 3.1.1.45). Catalysed by carboxymethylenebutenolidase: H2866_00665, H2866_09235.
1-Hydroxymethylnaphthalene <=> 1-Naphthaldehyde. 1-Hydroxymethylnaphthalene + NAD+ <=> 1-Naphthaldehyde + NADH + H+ (R06917, EC 1.1.1.1). Catalysed by S-(hydroxymethyl)glutathione dehydrogenase / alcohol dehydrogenase: H2866_21215; acetaldehyde dehydrogenase / alcohol dehydrogenase: adhE; alcohol dehydrogenase, propanol-preferring: adhP.
(2-Naphthyl)methanol <=> 2-Naphthaldehyde. (2-Naphthyl)methanol + NAD+ <=> 2-Naphthaldehyde + NADH + H+ (R06927, EC 1.1.1.1). Catalysed by S-(hydroxymethyl)glutathione dehydrogenase / alcohol dehydrogenase: H2866_21215; acetaldehyde dehydrogenase / alcohol dehydrogenase: adhE; alcohol dehydrogenase, propanol-preferring: adhP.
2-Phenylacetamide <=> Phenylacetic acid. 2-Phenylacetamide + H2O <=> Phenylacetic acid + Ammonia (R02540, EC 3.5.1.4). Catalysed by amidase: H2866_17040.
Phenylacetonitrile <=> Phenylacetic acid. Phenylacetonitrile + 2 H2O <=> Phenylacetic acid + Ammonia (R07855, EC 3.5.5.1). Catalysed by nitrilase: H2866_09800.
alpha-Oxo-benzeneacetic acid <=> Benzaldehyde. alpha-Oxo-benzeneacetic acid <=> Benzaldehyde + CO2 (R01764, EC 4.1.1.7). Catalysed by benzoylformate decarboxylase: H2866_18300.
Benzonitrile <=> Benzoate. Benzonitrile + 2 H2O <=> Benzoate + Ammonia (R05591, EC 3.5.5.1). Catalysed by nitrilase: H2866_09800.
Benzamide <=> Benzoate. Benzamide + H2O <=> Benzoate + Ammonia (R05590, EC 3.5.1.4). Catalysed by amidase: H2866_17040.
Trinitrotoluene <=> 4-Hydroxylamino-2,6-dinitrotoluene. Trinitrotoluene + 2 NADPH + 2 H+ <=> 4-Hydroxylamino-2,6-dinitrotoluene + 2 NADP+ + H2O (R08014, EC 1.-.-.-). Catalysed by nitroreductase: nfsA (H2866_20525); N-ethylmaleimide reductase: H2866_16120, H2866_22935.
Trinitrotoluene <=> 4-Hydroxylamino-2,6-dinitrotoluene. Trinitrotoluene + 2 NADH + 2 H+ <=> 4-Hydroxylamino-2,6-dinitrotoluene + 2 NAD+ + H2O (R08017, EC 1.-.-.-). Catalysed by nitroreductase: nfsA; N-ethylmaleimide reductase: H2866_16120, H2866_22935.
Trinitrotoluene <=> 2-Hydroxylamino-4,6-dinitrotoluene. Trinitrotoluene + 2 NADH + 2 H+ <=> 2-Hydroxylamino-4,6-dinitrotoluene + 2 NAD+ + H2O (R08042, EC 1.-.-.-). Catalysed by nitroreductase: nfsA; N-ethylmaleimide reductase: H2866_16120, H2866_22935.
2-Fluorobenzoate <=> 2-Fluorocyclohexadiene-cis,cis-1,2-diol-1-carboxylate. 2-Fluorobenzoate + NADH + H+ + Oxygen <=> 2-Fluorocyclohexadiene-cis,cis-1,2-diol-1-carboxylate + NAD+ (R08100, EC 1.14.12.10). Catalysed by benzoate/toluate 1,2-dioxygenase subunit alpha: H2866_19730; benzoate/toluate 1,2-dioxygenase subunit beta: benB; benzoate/toluate 1,2-dioxygenase reductase component: H2866_19740.
2-Fluorobenzoate <=> 6-Fluorocyclohexadiene-cis,cis-1,2-diol-1-carboxylate. 2-Fluorobenzoate + NADH + H+ + Oxygen <=> 6-Fluorocyclohexadiene-cis,cis-1,2-diol-1-carboxylate + NAD+ (R08101, EC 1.14.12.10). Catalysed by benzoate/toluate 1,2-dioxygenase subunit alpha: H2866_19730; benzoate/toluate 1,2-dioxygenase subunit beta: benB; benzoate/toluate 1,2-dioxygenase reductase component: H2866_19740.
3-Fluorocatechol <=> 2-Fluoro-cis,cis-muconate. 3-Fluorocatechol + Oxygen <=> 2-Fluoro-cis,cis-muconate (R08114, EC 1.13.11.1). Catalysed by catechol 1,2-dioxygenase: catA.
5-Fluoromuconolactone <=> 2-Maleylacetate. 5-Fluoromuconolactone + H2O <=> 2-Maleylacetate + Hydrofluoric acid (R08120, EC 3.1.1.45). Catalysed by carboxymethylenebutenolidase: H2866_00665, H2866_09235.
4-Fluorocatechol <=> 3-Fluoro-cis,cis-muconate. 4-Fluorocatechol + Oxygen <=> 3-Fluoro-cis,cis-muconate (R08115, EC 1.13.11.1). Catalysed by catechol 1,2-dioxygenase: catA.
3-Fluoro-cis,cis-muconate <=> 4-Fluoromuconolactone (R08116, EC 5.5.1.1). Catalysed by muconate cycloisomerase: H2866_19715.
4-Fluoromuconolactone <=> 2-Maleylacetate. 4-Fluoromuconolactone + H2O <=> 2-Maleylacetate + Hydrofluoric acid (R08121, EC 3.1.1.45). Catalysed by carboxymethylenebutenolidase: H2866_00665, H2866_09235.
3-Fluorobenzoate <=> 3-Fluorocyclohexadiene-cis,cis-1,2-diol-1-carboxylate. 3-Fluorobenzoate + NADH + Oxygen + H+ <=> 3-Fluorocyclohexadiene-cis,cis-1,2-diol-1-carboxylate + NAD+ (R08108, EC 1.14.12.10). Catalysed by benzoate/toluate 1,2-dioxygenase subunit alpha: H2866_19730; benzoate/toluate 1,2-dioxygenase subunit beta: benB; benzoate/toluate 1,2-dioxygenase reductase component: H2866_19740.
3-Fluorocyclohexadiene-cis,cis-1,2-diol-1-carboxylate <=> 3-Fluorocatechol. 3-Fluorocyclohexadiene-cis,cis-1,2-diol-1-carboxylate + NAD+ <=> 3-Fluorocatechol + NADH + CO2 + H+ (R08111, EC 1.3.1.25). Catalysed by dihydroxycyclohexadiene carboxylate dehydrogenase: H2866_19745.
3-Fluorobenzoate <=> 5-Fluorocyclohexadiene-cis,cis-1,2-diol-1-carboxylate. 3-Fluorobenzoate + NADH + H+ + Oxygen <=> 5-Fluorocyclohexadiene-cis,cis-1,2-diol-1-carboxylate + NAD+ (R08109, EC 1.14.12.10). Catalysed by benzoate/toluate 1,2-dioxygenase subunit alpha: H2866_19730; benzoate/toluate 1,2-dioxygenase subunit beta: benB; benzoate/toluate 1,2-dioxygenase reductase component: H2866_19740.
5-Fluorocyclohexadiene-cis,cis-1,2-diol-1-carboxylate <=> 4-Fluorocatechol. 5-Fluorocyclohexadiene-cis,cis-1,2-diol-1-carboxylate + NAD+ <=> 4-Fluorocatechol + NADH + CO2 + H+ (R08112, EC 1.3.1.25). Catalysed by dihydroxycyclohexadiene carboxylate dehydrogenase: H2866_19745.
4-Fluorobenzoate <=> 4-Fluorocyclohexadiene-cis,cis-1,2-diol-1-carboxylate. 4-Fluorobenzoate + NADH + H+ + Oxygen <=> 4-Fluorocyclohexadiene-cis,cis-1,2-diol-1-carboxylate + NAD+ (R08110, EC 1.14.12.10). Catalysed by benzoate/toluate 1,2-dioxygenase subunit alpha: H2866_19730; benzoate/toluate 1,2-dioxygenase subunit beta: benB; benzoate/toluate 1,2-dioxygenase reductase component: H2866_19740.
4-Fluorocyclohexadiene-cis,cis-1,2-diol-1-carboxylate <=> 4-Fluorocatechol. 4-Fluorocyclohexadiene-cis,cis-1,2-diol-1-carboxylate + NAD+ <=> 4-Fluorocatechol + NADH + CO2 + H+ (R08113, EC 1.3.1.25). Catalysed by dihydroxycyclohexadiene carboxylate dehydrogenase: H2866_19745.
Tetrachlorocatechol <=> Tetrachloro-cis,cis-muconate. Tetrachlorocatechol + Oxygen <=> Tetrachloro-cis,cis-muconate (R09134, EC 1.13.11.1). Catalysed by catechol 1,2-dioxygenase: catA.
2,3,5-Trichlorodienelactone <=> 2,3,5-Trichloromaleylacetate. 2,3,5-Trichlorodienelactone + H2O <=> 2,3,5-Trichloromaleylacetate (R09136, EC 3.1.1.45). Catalysed by carboxymethylenebutenolidase: H2866_00665, H2866_09235.
3-Chloro-2-methyldienelactone <=> 3-Chloro-2-methylmaleylacetate. 3-Chloro-2-methyldienelactone + H2O <=> 3-Chloro-2-methylmaleylacetate (R09220, EC 3.1.1.45). Catalysed by carboxymethylenebutenolidase: H2866_00665, H2866_09235.
2-Chloro-5-methyl-cis-dienelactone <=> 2-Chloro-5-methylmaleylacetate. 2-Chloro-5-methyl-cis-dienelactone + H2O <=> 2-Chloro-5-methylmaleylacetate (R09222, EC 3.1.1.45). Catalysed by carboxymethylenebutenolidase: H2866_00665, H2866_09235.
Gallate <=> 1,2,3-Trihydroxybenzene. Gallate <=> 1,2,3-Trihydroxybenzene + CO2 (R03247, EC 4.1.1.59). Catalysed by gallate decarboxylase subunit C: H2866_00930, H2866_18645.
Gallate <=> (1E)-4-Oxobut-1-ene-1,2,4-tricarboxylate. Gallate + Oxygen <=> (1E)-4-Oxobut-1-ene-1,2,4-tricarboxylate (R09565, EC 1.13.11.57). Catalysed by gallate dioxygenase: H2866_00085.
Ethanol <=> Acetaldehyde. Ethanol + Ubiquinone <=> Acetaldehyde + Ubiquinol (R09479, EC 1.1.5.5). Catalysed by alcohol dehydrogenase (quinone), cytochrome c subunit: H2866_04430, H2866_04910.
1D-chiro-Inositol <=> 1-Keto-D-chiro-inositol. 1D-chiro-Inositol + NAD+ <=> 1-Keto-D-chiro-inositol + NADH + H+ (R09951, EC 1.1.1.369). Catalysed by myo-inositol 2-dehydrogenase / D-chiro-inositol 1-dehydrogenase: H2866_03115.
1-Keto-D-chiro-inositol <=> 2,4,6/3,5-Pentahydroxycyclohexanone (R09952, EC 5.3.99.11). Catalysed by 2-keto-myo-inositol isomerase: H2866_03120.
Methanesulfonic acid <=> Sulfite. Methanesulfonic acid + Reduced FMN + Oxygen <=> FMN + Sulfite + H2O + Formaldehyde (R10206, EC 1.14.14.34, 1.14.14.5). Catalysed by FMN reductase: ssuE (H2866_14710); alkanesulfonate monooxygenase: ssuD (H2866_14700), H2866_18560, ssuD (H2866_21750).
Oxamate <=> Ammonia + Oxalate. Oxamate + H2O <=> Oxalate + Ammonia (R11617, EC 3.5.1.126). Catalysed by oxamate amidohydrolase: H2866_03315.
3,24-Dioxocholest-4-en-26-oyl-CoA <=> 3-Oxochol-4-en-24-oyl-CoA. 3,24-Dioxocholest-4-en-26-oyl-CoA + CoA <=> 3-Oxochol-4-en-24-oyl-CoA + Propanoyl-CoA (R13467, EC 2.3.1.16). Catalysed by acetyl-CoA acyltransferase: fadI, fadA.
3,22-Dioxochol-4-en-24-oyl-CoA <=> 3-Oxopregnene-20-carboxyl-CoA. 3,22-Dioxochol-4-en-24-oyl-CoA + CoA <=> 3-Oxopregnene-20-carboxyl-CoA + Acetyl-CoA (R13471, EC 2.3.1.16). Catalysed by acetyl-CoA acyltransferase: fadI, fadA.
3-[(3aS,4S,5R,7aS)-5-Hydroxy-7a-methyl-1-oxooctahydro-1H-inden-4-yl]-3-oxopropanoyl-CoA <=> (3aS,4S,5R,7aS)-5-Hydroxy-7a-methyl-1-oxooctahydro-1H-indene-4-carboxyl-CoA + Acetyl-CoA. 3-[(3aS,4S,5R,7aS)-5-Hydroxy-7a-methyl-1-oxooctahydro-1H-inden-4-yl]-3-oxopropanoyl-CoA + CoA <=> (3aS,4S,5R,7aS)-5-Hydroxy-7a-methyl-1-oxooctahydro-1H-indene-4-carboxyl-CoA + Acetyl-CoA (R13479, EC 2.3.1.16). Catalysed by acetyl-CoA acyltransferase: fadI, fadA.
9-Carboxy-6-methyl-3,7-dioxononanoyl-CoA <=> 7-Carboxy-4-methyl-5-oxoheptanoyl-CoA. 9-Carboxy-6-methyl-3,7-dioxononanoyl-CoA + CoA <=> 7-Carboxy-4-methyl-5-oxoheptanoyl-CoA + Acetyl-CoA (R13483, EC 2.3.1.16). Catalysed by acetyl-CoA acyltransferase: fadI, fadA.
Guanidine <=> Carboxyguanidine. ATP + Guanidine + HCO3- <=> ADP + Orthophosphate + Carboxyguanidine (R13626, EC 6.3.4.26). Catalysed by urea/guanidine carboxylase: uca (H2866_07525), uca (H2866_07745).

Other genes on the map
kduI (H2866_15790): 5-dehydro-4-deoxy-D-glucuronate isomerase [K01815; EC 5.3.1.17]
sfnG (H2866_21745): dimethyl sulfone monooxygenase SfnG [K17228; EC 1.14.14.35]
H2866_01275: cupin domain-containing protein [K26933; EC 4.2.99.25]

Modules complete in this genome
Pentose phosphate pathway (Pentose phosphate cycle) (M00004)
Pentose phosphate pathway, oxidative phase, glucose-6P => ribulose-5P (M00006)
Pentose phosphate pathway, non-oxidative phase, fructose-6P => ribose-5P (M00007)
Assimilatory sulfate reduction, sulfate => H2S (M00176)
Dissimilatory nitrate reduction, nitrate => ammonia (M00530)
Benzoate degradation, benzoate => catechol / methylbenzoate => methylcatechol (M00551)
Catechol ortho-cleavage, catechol => 3-oxoadipate (M00568)
Phosphate acetyltransferase-acetate kinase pathway, acetyl-CoA => acetate (M00579)
CAM (Crassulacean acid metabolism), dark (M00168)
